Glyoxylate and dicarboxylate metabolism in Nitrobacter winogradskyi
Subsystem of Nitrobacter_winogradskyi_Nb-255_SEED_model (chaplenf/microBiome-v3.4), a genome-scale metabolic model of Nitrobacter winogradskyi. It holds 13 reactions and 13 genes.
The model file names no subsystems; reactions are grouped by the subsystem or pathway that their identifiers have in BiGG, VMH, KEGG or MetaCyc, so a group may be only a fragment of its pathway.

reaction | equation | compartment | EC | gene rule | PMID
D-Ribulose 1,5-bisphosphate carboxy-lyase (dimerizing) | O2 + D-Ribulose 1,5-bisphosphate → 2 H+ + 3-Phosphoglycerate + 2-Phosphoglycolate | cytosol | 4.1.1.-, 4.1.1.39 | (peg.1323 and peg.1324) or (peg.2731 and peg.2732) | -
2-Phosphoglycolate phosphohydrolase | H2O + 2-Phosphoglycolate → Phosphate + H+ + Glycolate | cytosol | 3.1.3.18 | peg.1982 | -
glycolaldehyde:NAD+ oxidoreductase | H2O + NAD + Glycolaldehyde ⇌ NADH + 2 H+ + Glycolate | cytosol | 1.2.1.21 | GAP_FILLING | -
(S)-2-Hydroxy-acid:oxygen 2-oxidoreductase | O2 + Glycolate → H2O2 + Glyoxalate | cytosol | 1.1.3.15 | peg.2504 | -
Isocitrate glyoxylate-lyase | Isocitrate ⇌ Succinate + Glyoxalate | cytosol | 4.1.3.1 | peg.2995 | -
Glycolate:NAD+ oxidoreductase | NAD + Glycolate ⇌ NADH + Glyoxalate + H+ | cytosol | 1.1.1.26 | peg.34 | -
Glycolate:NADP+ oxidoreductase | NADP + Glycolate → NADPH + Glyoxalate + H+ | cytosol | 1.1.1.79 | peg.34 | -
(R)-Glycerate:NAD+ oxidoreductase | NAD + Glycerate → NADH + H+ + Tartronate semialdehyde | cytosol | 1.1.1.60 | peg.1975 | -
(R)-3-Hydroxybutanoyl-CoA:NADP+ oxidoreductase | NADP + (R)-3-Hydroxybutanoyl-CoA → NADPH + H+ + Acetoacetyl-CoA | cytosol | 1.1.1.36 | peg.3068 | -
(R)-Glycerate:NADP+ oxidoreductase | NADP + Glycerate → NADPH + H+ + Tartronate semialdehyde | cytosol | 1.1.1.60 | peg.1975 | -
hydrogen-peroxide:hydrogen-peroxide oxidoreductase | 2 H2O2 → 2 H2O + O2 | cytosol | 1.11.1.6 | peg.27 | -
10-Formyltetrahydrofolate amidohydrolase | H2O + 10-Formyltetrahydrofolate → Formate + H+ + Tetrahydrofolate | cytosol | 3.5.1.10 | peg.2263 | -
glycine synthase | NAD + Glycine + Tetrahydrofolate → NADH + CO2 + NH3 + 5-10-Methylenetetrahydrofolate | cytosol | 1.4.4.2, 1.8.1.4, 2.1.2.10 | - | -

Genes: peg.1323, peg.1324, peg.2731, peg.2732, GAP_FILLING, peg.2995, peg.1982, peg.1975, peg.3068, peg.2504, peg.27, peg.2263, peg.34